# Biosynthesis of secondary metabolites - Kwoniella botswanensis (part 2 of 2)
KEGG pathway kbo01110
Organism: Kwoniella botswanensis (Eukaryotes > Fungi > Basidiomycetes > Tremellomycetes)
The steps and any description are KEGG's general ones. This genome's genes are matched to them by orthology.
Only part of this genome's gene assignments is listed here.

Further reactions
* L-Proline <=> (S)-1-Pyrroline-5-carboxylate. L-Proline + NADP+ <=> (S)-1-Pyrroline-5-carboxylate + NADPH + H+ (R01251, EC 1.5.1.2). Catalysed by pyrroline-5-carboxylate reductase: L199_001976.
* ATP + Glycerone <=> ADP + Glycerone phosphate (R01011, EC 2.7.1.29). Catalysed by triose/dihydroxyacetone kinase / FAD-AMP lyase (cyclizing): L199_000501 (90011488), L199_001520 (90012507).
* Links Triacylglycerol and 1,2-Diacyl-sn-glycerol. Triacylglycerol + H2O <=> 1,2-Diacyl-sn-glycerol + Fatty acid (R02250, EC 3.1.1.3). Catalysed by lipase ATG15: L199_003002 (90013988).
* 1,2-Diacyl-sn-glycerol <=> Phosphatidate. Phosphatidate + H2O <=> 1,2-Diacyl-sn-glycerol + Orthophosphate (R02239, EC 3.1.3.4). Catalysed by phosphatidate phosphatase LPIN: L199_001732 (90012719).
* Phosphatidylethanolamine <=> Phosphatidate. Phosphatidylethanolamine + H2O <=> Ethanolamine + Phosphatidate (R02051, EC 3.1.4.4). Catalysed by phospholipase D1/2: L199_004650 (90015634).
* Phosphatidylcholine <=> Phosphatidate. Phosphatidylcholine + H2O <=> Phosphatidate + Choline (R01310, EC 3.1.4.4). Catalysed by phospholipase D1/2: L199_004650.
* Links 1,2-Diacyl-sn-glycerol and Triacylglycerol. Phospholipid + 1,2-Diacyl-sn-glycerol <=> Lysophospholipid + Triacylglycerol (R05333, EC 2.3.1.158). Catalysed by phospholipid:diacylglycerol acyltransferase: L199_005595 (90016579).
* ADP <=> ATP. ATP + NDP <=> ADP + Nucleoside triphosphate (R00331, EC 2.7.4.6). Catalysed by nucleoside-diphosphate kinase: L199_004326 (90015310), L199_007407 (90018391).
* L-Ornithine <=> L-Glutamate 5-semialdehyde. L-Ornithine + 2-Oxoglutarate <=> L-Glutamate 5-semialdehyde + L-Glutamate (R00667, EC 2.6.1.13). Catalysed by ornithine--oxo-acid transaminase: L199_005454 (90016438).
* N-Acetyl-L-glutamate 5-semialdehyde <=> N-Acetyl-L-glutamate 5-phosphate. N-Acetyl-L-glutamate 5-semialdehyde + Orthophosphate + NADP+ <=> N-Acetyl-L-glutamate 5-phosphate + NADPH + H+ (R03443, EC 1.2.1.38). Catalysed by N-acetyl-gamma-glutamyl-phosphate reductase / acetylglutamate kinase: L199_002076.
* N-Methylputrescine <=> 1-Methylpyrrolinium. N-Methylputrescine + Oxygen + H+ <=> 1-Methylpyrrolinium + Hydrogen peroxide + Ammonia (R04027, EC 1.4.3.21). Catalysed by primary-amine oxidase: L199_001610, L199_006517, L199_006690, L199_006878.
* sn-Glycerol 3-phosphate <=> Glycerone phosphate. sn-Glycerol 3-phosphate + NAD+ <=> Glycerone phosphate + NADH + H+ (R00842, EC 1.1.1.8). Catalysed by glycerol-3-phosphate dehydrogenase (NAD+): L199_000292 (90011279).
* sn-Glycerol 3-phosphate <=> Glycerone phosphate. sn-Glycerol 3-phosphate + FAD <=> Glycerone phosphate + FADH2 (R00848, EC 1.1.5.3). Catalysed by glycerol-3-phosphate dehydrogenase: L199_000507 (90011494).
* 2-Polyprenyl-3-methyl-6-methoxy-1,4-benzoquinone <=> 2-Polyprenyl-3-methyl-5-hydroxy-6-methoxy-1,4-benzoquinone. 2-Polyprenyl-3-methyl-6-methoxy-1,4-benzoquinone + NADH + Oxygen <=> 2-Polyprenyl-3-methyl-5-hydroxy-6-methoxy-1,4-benzoquinone + NAD+ + H2O (R13408, EC 1.14.13.253). Catalysed by 3-demethoxyubiquinone 3-hydroxylase (NADH): L199_007246 (90018230).
* D-Fructose 1,6-bisphosphate <=> Glycerone phosphate + D-Glyceraldehyde 3-phosphate (R01068, EC 4.1.2.13). Catalysed by fructose-bisphosphate aldolase, class II: L199_008607 (90019591).
* D-Glyceraldehyde 3-phosphate <=> Glycerone phosphate (R01015, EC 5.3.1.1). Catalysed by triosephosphate isomerase (TIM): L199_006372 (90017356).
* D-Glyceraldehyde 3-phosphate <=> 3-Phospho-D-glyceroyl phosphate. D-Glyceraldehyde 3-phosphate + Orthophosphate + NAD+ <=> 3-Phospho-D-glyceroyl phosphate + NADH + H+ (R01061, EC 1.2.1.12). Catalysed by glyceraldehyde 3-phosphate dehydrogenase (phosphorylating): L199_002209 (90013196).
* D-Glyceraldehyde 3-phosphate + D-Fructose 6-phosphate <=> D-Erythrose 4-phosphate + D-Xylulose 5-phosphate. D-Fructose 6-phosphate + D-Glyceraldehyde 3-phosphate <=> D-Erythrose 4-phosphate + D-Xylulose 5-phosphate (R01067, EC 2.2.1.1). Catalysed by transketolase: L199_007324 (90018308).
* D-Glyceraldehyde 3-phosphate + Sedoheptulose 7-phosphate <=> D-Xylulose 5-phosphate + D-Ribose 5-phosphate. Sedoheptulose 7-phosphate + D-Glyceraldehyde 3-phosphate <=> D-Ribose 5-phosphate + D-Xylulose 5-phosphate (R01641, EC 2.2.1.1). Catalysed by transketolase: L199_007324.
* D-Ribose 5-phosphate <=> 5-Phospho-alpha-D-ribose 1-diphosphate. ATP + D-Ribose 5-phosphate <=> AMP + 5-Phospho-alpha-D-ribose 1-diphosphate (R01049, EC 2.7.6.1). Catalysed by ribose-phosphate pyrophosphokinase: L199_000567 (90011554).
* D-Ribose 5-phosphate <=> D-Ribulose 5-phosphate (R01056, EC 5.3.1.6). Catalysed by ribose 5-phosphate isomerase B: L199_001519 (90012506).
* D-Glyceraldehyde 3-phosphate + Sedoheptulose 7-phosphate <=> D-Erythrose 4-phosphate + D-Fructose 6-phosphate. Sedoheptulose 7-phosphate + D-Glyceraldehyde 3-phosphate <=> D-Erythrose 4-phosphate + D-Fructose 6-phosphate (R08575, EC 2.2.1.2). Catalysed by transaldolase: L199_002799 (90013785).
* D-Fructose 6-phosphate <=> D-Fructose 1,6-bisphosphate. D-Fructose 1,6-bisphosphate + H2O <=> D-Fructose 6-phosphate + Orthophosphate (R00762, EC 3.1.3.11). Catalysed by fructose-1,6-bisphosphatase I: L199_006083 (90017067).
* L-2-Aminoadipate <=> 2-Oxoadipate. L-2-Aminoadipate + 2-Oxoglutarate <=> 2-Oxoadipate + L-Glutamate (R01939, EC 2.6.1.39). Catalysed by aromatic amino acid aminotransferase I / 2-aminoadipate transaminase: L199_004997.
* 2-Oxoadipate <=> Glutaryl-CoA. 2-Oxoadipate + CoA + NAD+ <=> Glutaryl-CoA + CO2 + NADH + H+ (R01933, EC 1.2.1.-). Catalysed by dihydrolipoyl dehydrogenase: L199_007211; 2-oxoglutarate dehydrogenase E2 component (dihydrolipoamide succinyltransferase): L199_008531.
* Glutaryl-CoA <=> Crotonoyl-CoA. Glutaryl-CoA + Electron-transferring flavoprotein <=> Crotonoyl-CoA + Reduced electron-transferring flavoprotein + CO2 (R02488, EC 1.3.8.6). Catalysed by glutaryl-CoA dehydrogenase: L199_004252 (90015236).
* L-2-Aminoadipate <=> L-2-Aminoadipate adenylate. L-2-Aminoadipate + ATP <=> L-2-Aminoadipate adenylate + Diphosphate (R03098, EC 1.2.1.95). Catalysed by L-2-aminoadipate reductase: L199_006825 (90017809).
* L-2-Aminoadipate adenylate <=> alpha-Aminoadipoyl-S-acyl enzyme. L-2-Aminoadipate adenylate + Holo-Lys2 <=> alpha-Aminoadipoyl-S-acyl enzyme + AMP (R04863, EC 1.2.1.95). Catalysed by L-2-aminoadipate reductase: L199_006825.
* alpha-Aminoadipoyl-S-acyl enzyme <=> L-2-Aminoadipate 6-semialdehyde. alpha-Aminoadipoyl-S-acyl enzyme + NADPH + H+ <=> L-2-Aminoadipate 6-semialdehyde + Holo-Lys2 + NADP+ (R04390, EC 1.2.1.95). Catalysed by L-2-aminoadipate reductase: L199_006825.
* N6-(L-1,3-Dicarboxypropyl)-L-lysine <=> L-Lysine. N6-(L-1,3-Dicarboxypropyl)-L-lysine + NAD+ + H2O <=> L-Lysine + 2-Oxoglutarate + NADH + H+ (R00715, EC 1.5.1.7). Catalysed by saccharopine dehydrogenase (NAD+, L-lysine forming): L199_004093 (90015077).
* Prephenate <=> 3-(4-Hydroxyphenyl)pyruvate. Prephenate + NADP+ <=> 3-(4-Hydroxyphenyl)pyruvate + CO2 + NADPH + H+ (R01730, EC 1.3.1.13). Catalysed by prephenate dehydrogenase (NADP+): L199_002798 (90013784).
* Isocitrate <=> 2-Oxoglutarate. Isocitrate + NAD+ <=> 2-Oxoglutarate + CO2 + NADH + H+ (R00709, EC 1.1.1.41). Catalysed by isocitrate dehydrogenase (NAD+): L199_002496 (90013483), L199_007689 (90018673).
* Isocitrate <=> Oxalosuccinate. Isocitrate + NADP+ <=> Oxalosuccinate + NADPH + H+ (R01899, EC 1.1.1.42). Catalysed by isocitrate dehydrogenase: L199_008143 (90019127).
* Oxalosuccinate <=> 2-Oxoglutarate. Oxalosuccinate <=> 2-Oxoglutarate + CO2 (R00268, EC 1.1.1.42). Catalysed by isocitrate dehydrogenase: L199_008143.
* (S)-Malate <=> Fumarate. (S)-Malate <=> Fumarate + H2O (R01082, EC 4.2.1.2). Catalysed by fumarate hydratase, class II: L199_000877 (90011864).
* D-Glucose 1-phosphate <=> alpha-D-Glucose 6-phosphate (R00959, EC 5.4.2.2). Catalysed by phosphoglucomutase: L199_003563 (90014547).
* alpha-D-Glucose 6-phosphate <=> beta-D-Glucose 6-phosphate (R02739, EC 5.3.1.9). Catalysed by glucose-6-phosphate isomerase: L199_008148 (90019132).
* beta-D-Glucose 6-phosphate <=> D-Glucono-1,5-lactone 6-phosphate. beta-D-Glucose 6-phosphate + NADP+ <=> D-Glucono-1,5-lactone 6-phosphate + NADPH + H+ (R02736, EC 1.1.1.363, 1.1.1.49). Catalysed by glucose-6-phosphate 1-dehydrogenase: L199_006548 (90017532).
* D-Glucono-1,5-lactone 6-phosphate <=> 6-Phospho-D-gluconate. D-Glucono-1,5-lactone 6-phosphate + H2O <=> 6-Phospho-D-gluconate (R02035, EC 3.1.1.31). Catalysed by 6-phosphogluconolactonase: L199_003877 (90014861), L199_006344 (90017328).
* 6-Phospho-D-gluconate <=> D-Ribulose 5-phosphate. 6-Phospho-D-gluconate + NADP+ <=> D-Ribulose 5-phosphate + CO2 + NADPH + H+ (R01528, EC 1.1.1.44). Catalysed by 6-phosphogluconate dehydrogenase: L199_000169 (90011156), L199_000718 (90011705).
* 6-Phospho-D-gluconate <=> D-Ribulose 5-phosphate. 6-Phospho-D-gluconate + NAD+ <=> D-Ribulose 5-phosphate + CO2 + NADH + H+ (R10221, EC 1.1.1.343). Catalysed by 6-phosphogluconate dehydrogenase: L199_000169, L199_000718.
* beta-D-Glucose 6-phosphate <=> D-Glucono-1,5-lactone 6-phosphate. beta-D-Glucose 6-phosphate + NAD+ <=> D-Glucono-1,5-lactone 6-phosphate + NADH + H+ (R10907, EC 1.1.1.363). Catalysed by glucose-6-phosphate 1-dehydrogenase: L199_006548.
* alpha-D-Glucose 6-phosphate <=> beta-D-Fructose 6-phosphate (R02740, EC 5.3.1.9). Catalysed by glucose-6-phosphate isomerase: L199_008148.
* alpha-D-Glucose 6-phosphate <=> D-Fructose 6-phosphate (R13199, EC 5.3.1.9). Catalysed by glucose-6-phosphate isomerase: L199_008148.
* D-Glucose 1-phosphate <=> D-Glucose 6-phosphate (R08639, EC 5.4.2.2). Catalysed by phosphoglucomutase: L199_003563.
* D-Glucose 6-phosphate <=> D-Glucose. ATP + D-Glucose <=> ADP + D-Glucose 6-phosphate (R00299, EC 2.7.1.1). Catalysed by hexokinase: L199_001033 (90012020), L199_008222 (90019206).
* D-Glucono-1,5-lactone <=> D-Gluconic acid. D-Glucono-1,5-lactone + H2O <=> D-Gluconic acid (R01519, EC 3.1.1.17). Catalysed by gluconolactonase: L199_002935 (90013921), L199_003480 (90014464), L199_007622 (90018606).
* D-Gluconic acid <=> 6-Phospho-D-gluconate. ATP + D-Gluconic acid <=> ADP + 6-Phospho-D-gluconate (R01737, EC 2.7.1.12). Catalysed by gluconokinase: L199_007288 (90018272).
* D-Glucose 6-phosphate <=> D-Fructose 6-phosphate (R00771, EC 5.3.1.9). Catalysed by glucose-6-phosphate isomerase: L199_008148.
* D-Glucose 6-phosphate <=> 1D-myo-Inositol 3-phosphate (R07324, EC 5.5.1.4). Catalysed by myo-inositol-1-phosphate synthase: L199_003102 (90014087).
* 1D-myo-Inositol 3-phosphate <=> myo-Inositol. 1D-myo-Inositol 3-phosphate + H2O <=> myo-Inositol + Orthophosphate (R01187, EC 3.1.3.25). Catalysed by myo-inositol-1(or 4)-monophosphatase: L199_001532 (90012519), L199_004240 (90015224).
* Starch <=> D-Glucose 1-phosphate. Starch + Orthophosphate <=> Amylose + D-Glucose 1-phosphate (R02111, EC 2.4.1.1). Catalysed by glycogen phosphorylase: L199_002192 (90013179).
* Starch <=> Maltose + Dextrin. Starch <=> Dextrin + Maltose (R02112, EC 3.2.1.1). Catalysed by alpha-amylase: L199_004955 (90015939).
* Maltodextrin <=> Maltose. Maltodextrin + H2O <=> Maltose (R11262, EC 3.2.1.1). Catalysed by alpha-amylase: L199_004955.
* alpha,alpha-Trehalose <=> D-Glucose. alpha,alpha-Trehalose + H2O <=> 2 D-Glucose (R00010, EC 3.2.1.28). Catalysed by alpha,alpha-trehalase: L199_006649 (90017633).
* Succinate <=> Succinyl-CoA. GTP + Succinate + CoA <=> GDP + Orthophosphate + Succinyl-CoA (R00432, EC 6.2.1.4). Catalysed by succinyl-CoA synthetase alpha subunit: L199_006709 (90017693); succinyl-CoA synthetase beta subunit: L199_001246 (90012233).
* Succinate <=> Succinyl-CoA. ITP + Succinate + CoA <=> IDP + Orthophosphate + Succinyl-CoA (R00727, EC 6.2.1.4). Catalysed by succinyl-CoA synthetase alpha subunit: L199_006709; succinyl-CoA synthetase beta subunit: L199_001246.
* Succinate <=> Fumarate. Quinone + Succinate <=> Hydroquinone + Fumarate (R02164, EC 1.3.5.1). Catalysed by succinate dehydrogenase (ubiquinone) flavoprotein subunit: L199_005264 (90016248); succinate dehydrogenase (ubiquinone) iron-sulfur subunit: L199_004617 (90015601).
* L-Threonine <=> 2-Oxobutanoate. L-Threonine <=> 2-Oxobutanoate + Ammonia (R00996, EC 4.3.1.19). Catalysed by threonine dehydratase: L199_000711, L199_004200.
* Aminofructose 6-phosphate <=> Iminoerythrose 4-phosphate. Aminofructose 6-phosphate + D-Ribose 5-phosphate <=> Iminoerythrose 4-phosphate + Sedoheptulose 7-phosphate (R06590, EC 2.2.1.1). Catalysed by transketolase: L199_007324.
* Cadaverine <=> 5-Aminopentanal. Cadaverine + H2O + Oxygen <=> 5-Aminopentanal + Ammonia + Hydrogen peroxide (R06740, EC 1.4.3.21). Catalysed by primary-amine oxidase: L199_001610, L199_006517, L199_006690, L199_006878.
* IMP <=> 1-(5'-Phosphoribosyl)-5-formamido-4-imidazolecarboxamide. IMP + H2O <=> 1-(5'-Phosphoribosyl)-5-formamido-4-imidazolecarboxamide (R01127, EC 3.5.4.10). Catalysed by phosphoribosylaminoimidazolecarboxamide formyltransferase / IMP cyclohydrolase: L199_001231 (90012218).
* Xanthosine 5'-phosphate <=> Xanthosine. Xanthosine 5'-phosphate + H2O <=> Xanthosine + Orthophosphate (R02719, EC 3.1.3.5). Catalysed by 5'-nucleotidase: L199_002290 (90013277).
* Sulfate <=> Adenylyl sulfate. ATP + Sulfate <=> Diphosphate + Adenylyl sulfate (R00529, EC 2.7.7.4). Catalysed by sulfate adenylyltransferase: L199_005222 (90016206).
* L-Asparagine <=> L-Aspartate. ATP + L-Aspartate + L-Glutamine + H2O <=> AMP + Diphosphate + L-Asparagine + L-Glutamate (R00578, EC 6.3.5.4). Catalysed by asparagine synthase (glutamine-hydrolysing): L199_003211 (90014196).
* Ethanol <=> Acetaldehyde. Ethanol + NADP+ <=> Acetaldehyde + NADPH + H+ (R00746, EC 1.1.1.2). Catalysed by alcohol dehydrogenase (NADP+): L199_003272 (90014257), L199_003768 (90014752), L199_007400 (90018384).
* Ethanol <=> Acetaldehyde. Ethanol + NAD+ <=> Acetaldehyde + NADH + H+ (R00754, EC 1.1.1.1). Catalysed by S-(hydroxymethyl)glutathione dehydrogenase / alcohol dehydrogenase: L199_007897 (90018881).
* 5-Phosphoribosylamine <=> 5-Phospho-alpha-D-ribose 1-diphosphate. 5-Phosphoribosylamine + Diphosphate + L-Glutamate <=> L-Glutamine + 5-Phospho-alpha-D-ribose 1-diphosphate + H2O (R01072, EC 2.4.2.14). Catalysed by amidophosphoribosyltransferase: L199_000420 (90011407).
* L-Leucine <=> 4-Methyl-2-oxopentanoate. L-Leucine + 2-Oxoglutarate <=> 4-Methyl-2-oxopentanoate + L-Glutamate (R01090, EC 2.6.1.42). Catalysed by branched-chain amino acid aminotransferase: L199_003588.
* Butanoyl-CoA <=> Crotonoyl-CoA. Butanoyl-CoA + FAD <=> FADH2 + Crotonoyl-CoA (R01175, EC 1.3.3.6, 1.3.8.7). Catalysed by acyl-CoA oxidase: L199_006851; acyl-CoA dehydrogenase: L199_000762 (90011749); short-chain 2-methylacyl-CoA dehydrogenase: L199_003755 (90014739).
* alpha-D-Glucose <=> beta-D-Glucose (R01602, EC 5.1.3.3). Catalysed by aldose 1-epimerase: L199_001774 (90012761), L199_005799 (90016783).
* beta-D-Glucose <=> beta-D-Glucose 6-phosphate. ATP + beta-D-Glucose <=> ADP + beta-D-Glucose 6-phosphate (R01600, EC 2.7.1.1). Catalysed by hexokinase: L199_001033, L199_008222.
* alpha-D-Glucose <=> alpha-D-Glucose 6-phosphate. ATP + alpha-D-Glucose <=> ADP + alpha-D-Glucose 6-phosphate (R01786, EC 2.7.1.1). Catalysed by hexokinase: L199_001033, L199_008222.
* Homoisocitrate <=> 2-Oxoadipate. Homoisocitrate + NAD+ <=> 2-Oxoadipate + CO2 + NADH + H+ (R01934, EC 1.1.1.87). Catalysed by homoisocitrate dehydrogenase: L199_003866 (90014850).
* (S)-3-Hydroxybutanoyl-CoA <=> Acetoacetyl-CoA. (S)-3-Hydroxybutanoyl-CoA + NAD+ <=> Acetoacetyl-CoA + NADH + H+ (R01975, EC 1.1.1.35). Catalysed by 3-hydroxyacyl-CoA dehydrogenase: L199_005139 (90016123).
* Prunasin <=> Mandelonitrile. Prunasin + H2O <=> Mandelonitrile + D-Glucose (R02558, EC 3.2.1.21). Catalysed by beta-glucosidase: L199_004417.
* Prunasin <=> Amygdalin. Prunasin + D-Glucose <=> Amygdalin + H2O (R02985, EC 3.2.1.21). Catalysed by beta-glucosidase: L199_004417.
* (S)-2-Methylbutanoyl-CoA <=> 2-Methylbut-2-enoyl-CoA. (S)-2-Methylbutanoyl-CoA + Acceptor <=> 2-Methylbut-2-enoyl-CoA + Reduced acceptor (R03172, EC 1.3.8.5, 1.3.8.7). Catalysed by acyl-CoA dehydrogenase: L199_000762; short-chain 2-methylacyl-CoA dehydrogenase: L199_003755.
* 5-Phosphoribosylamine <=> 5'-Phosphoribosylglycinamide. ATP + 5-Phosphoribosylamine + Glycine <=> ADP + Orthophosphate + 5'-Phosphoribosylglycinamide (R04144, EC 6.3.4.13). Catalysed by phosphoribosylamine--glycine ligase / phosphoribosylformylglycinamidine cyclo-ligase: L199_003562 (90014546).
* 5'-Phosphoribosylglycinamide <=> 5'-Phosphoribosyl-N-formylglycinamide. 10-Formyltetrahydrofolate + 5'-Phosphoribosylglycinamide <=> Tetrahydrofolate + 5'-Phosphoribosyl-N-formylglycinamide (R04325, EC 2.1.2.2). Catalysed by phosphoribosylglycinamide formyltransferase: L199_000497 (90011484).
* 5'-Phosphoribosyl-N-formylglycinamide <=> 2-(Formamido)-N1-(5'-phosphoribosyl)acetamidine. ATP + 5'-Phosphoribosyl-N-formylglycinamide + L-Glutamine + H2O <=> ADP + Orthophosphate + 2-(Formamido)-N1-(5'-phosphoribosyl)acetamidine + L-Glutamate (R04463, EC 6.3.5.3). Catalysed by phosphoribosylformylglycinamidine synthase: L199_005260 (90016244).
* 2-(Formamido)-N1-(5'-phosphoribosyl)acetamidine <=> Aminoimidazole ribotide. ATP + 2-(Formamido)-N1-(5'-phosphoribosyl)acetamidine <=> ADP + Orthophosphate + Aminoimidazole ribotide (R04208, EC 6.3.3.1). Catalysed by phosphoribosylamine--glycine ligase / phosphoribosylformylglycinamidine cyclo-ligase: L199_003562.
* 1-(5'-Phosphoribosyl)-5-amino-4-(N-succinocarboxamide)-imidazole <=> 1-(5'-Phosphoribosyl)-5-amino-4-imidazolecarboxamide. 1-(5'-Phosphoribosyl)-5-amino-4-(N-succinocarboxamide)-imidazole <=> Fumarate + 1-(5'-Phosphoribosyl)-5-amino-4-imidazolecarboxamide (R04559, EC 4.3.2.2). Catalysed by adenylosuccinate lyase: L199_004247 (90015231).
* 1-(5'-Phosphoribosyl)-5-amino-4-imidazolecarboxamide <=> 1-(5'-Phosphoribosyl)-5-formamido-4-imidazolecarboxamide. 10-Formyltetrahydrofolate + 1-(5'-Phosphoribosyl)-5-amino-4-imidazolecarboxamide <=> Tetrahydrofolate + 1-(5'-Phosphoribosyl)-5-formamido-4-imidazolecarboxamide (R04560, EC 2.1.2.3). Catalysed by phosphoribosylaminoimidazolecarboxamide formyltransferase / IMP cyclohydrolase: L199_001231.
* (2S,3S)-3-Hydroxy-2-methylbutanoyl-CoA <=> 2-Methylacetoacetyl-CoA. (2S,3S)-3-Hydroxy-2-methylbutanoyl-CoA + NAD+ <=> 2-Methylacetoacetyl-CoA + NADH + H+ (R04203, EC 1.1.1.35). Catalysed by 3-hydroxyacyl-CoA dehydrogenase: L199_005139.
* Homoisocitrate <=> (Z)-But-1-ene-1,2,4-tricarboxylate. Homoisocitrate <=> (Z)-But-1-ene-1,2,4-tricarboxylate + H2O (R04371, EC 4.2.1.36). Catalysed by homoaconitate hydratase: L199_000765 (90011752).
* UDP-glucose <=> D-Glucose 1-phosphate. UTP + D-Glucose 1-phosphate <=> Diphosphate + UDP-glucose (R00289, EC 2.7.7.9). Catalysed by UTP--glucose-1-phosphate uridylyltransferase: L199_000373 (90011360).
* UDP-glucose <=> Amylose. UDP-glucose + Amylose <=> UDP + Amylose (R00292, EC 2.4.1.11). Catalysed by glycogen synthase: L199_007414 (90018398).
* D-Fructose <=> D-Fructose 6-phosphate. ATP + D-Fructose <=> ADP + D-Fructose 6-phosphate (R00760, EC 2.7.1.1). Catalysed by hexokinase: L199_001033, L199_008222.
* UDP-glucose <=> alpha,alpha'-Trehalose 6-phosphate. UDP-glucose + alpha-D-Glucose 6-phosphate <=> UDP + alpha,alpha'-Trehalose 6-phosphate (R02737, EC 2.4.1.15). Catalysed by trehalose 6-phosphate synthase/phosphatase: L199_008328 (90019312).
* alpha,alpha'-Trehalose 6-phosphate <=> alpha,alpha-Trehalose. alpha,alpha'-Trehalose 6-phosphate + H2O <=> alpha,alpha-Trehalose + Orthophosphate (R02778, EC 3.1.3.12). Catalysed by trehalose 6-phosphate synthase/phosphatase: L199_008328.
* (S)-3-Methyl-2-oxopentanoic acid + Enzyme N6-(lipoyl)lysine <=> [Dihydrolipoyllysine-residue (2-methylpropanoyl)transferase] S-(2-methylbutanoyl)dihydrolipoyllysine + CO2 (R04225, EC 1.2.4.4). Catalysed by 2-oxoisovalerate dehydrogenase E1 component subunit alpha: L199_004323 (90015307).
* Enzyme N6-(dihydrolipoyl)lysine + NAD+ <=> Enzyme N6-(lipoyl)lysine + NADH + H+ (R07618, EC 1.8.1.4). Catalysed by dihydrolipoyl dehydrogenase: L199_007211.

Modules complete in this genome
* C10-C20 isoprenoid biosynthesis, non-plant eukaryotes (M00367)
* Glyoxylate cycle (M00012)
* Leucine biosynthesis, 2-oxoisovalerate => 2-oxoisocaproate (M00432)
* Heme biosynthesis, animals and fungi, glycine => heme (M00868)
